. (ModelSEED/MicrobiomeNotebooks): Reactions with no subsystem (part 2 of 2)
Organism: Bacteroides intestinalis DSM 17393
254 reactions and 299 genes.

reaction | equation | compartment | EC | gene rule | PMID
rxn07976_c0: 3-hydroxyacyl-[acyl-carrier-protein] dehydratase (n-C12:1) | (R)-3-hydroxy-cis-dodec-5-enoyl-[acyl-carrier protein] <-> H2O + trans-3-cis-5-dodecenoyl-[acyl-carrier protein] | cytosol | 4.2.1.61 | NONHGB_10285 | -
rxn08893_c0: murein D,D-carboxypeptidase (murein5p4p) (periplasm) | H2O + two linked disacharide pentapeptide and tetrapeptide murein units (uncrosslinked, middle of chain) <-> D-Alanine + two linked disacharide tetrapeptide murein units (uncrosslinked, middle of chain) | cytosol | 3.4.16.4 | NONHGB_05335 | -
rxn09359_c0: UDP-N-acetylmuramoyl-L-alanyl-D-gamma-glutamyl-meso-2,6-diaminopimelate-D-alanine L,D-carboxypeptidase | H2O + UDP-N-acetylmuramoyl-L-alanyl-D-gamma-glutamyl-meso-2,6-diaminopimelate-D-alanine <-> D-Alanine + UDP-N-acetylmuramoyl-L-alanyl-D-gamma-glutamyl-meso-2-6-diaminopimelate | cytosol | - | NONHGB_07245 | -
rxn08890_c0: murein D,D-carboxypeptidase (murein5px4p) (periplasm) | H2O + two disacharide linked murein units, pentapeptide crosslinked tetrapeptide (A2pm->D-ala) (middle of chain) <-> D-Alanine + two disacharide linked murein units, tetrapeptide corsslinked tetrapeptide (A2pm->D-ala) (middle of chain) | cytosol | 3.4.16.4 | NONHGB_05335 | -
rxn08895_c0: murein D,D-endopeptidase (murein4px4p) (periplasm) | H2O + two disacharide linked murein units, tetrapeptide corsslinked tetrapeptide (A2pm->D-ala) (middle of chain) <-> two linked disacharide tetrapeptide murein units (uncrosslinked, middle of chain) | cytosol | - | NONHGB_05335 | -
rxn09988_c0: alpha-N-arabinofuranosidase | 2 H2O + Arabinan -> 3 L-Arabinose | cytosol | 3.2.1.55 | NONHGB_05445 or NONHGB_11150 or NONHGB_14135 or NONHGB_20450 | -
rxn05389_c0: 7-methyl-3-oxo-octanoyl-ACP:NADP+ oxidoreductase | NADPH + H+ + 7-methyl-3-oxo-octanoyl-ACP <-> NADP + 7-methyl-3-hydroxy-octanoyl-ACP | cytosol | 1.1.1.0 | NONHGB_08075 or NONHGB_18315 | -
rxn05390_c0: 7-methyl-3-hydroxy-octanoyl-ACP hydro-lyase | 7-methyl-3-hydroxy-octanoyl-ACP <-> H2O + 7-methyl-trans-oct-2-enoyl-ACP | cytosol | 4.2.1.0 | NONHGB_10285 | -
rxn05440_c0: 7-methyl-trans-oct-2-enoyl-ACP:NAD+ oxidoreductase (A-specific) | NADH + H+ + 7-methyl-trans-oct-2-enoyl-ACP -> NAD + 7-methyl-octanoyl-ACP | cytosol | 1.3.1.0 | NONHGB_10050 | -
rxn12643_c0: aminopeptidase | H2O + Ala-Leu -> L-Alanine + L-Leucine | cytosol | 3.4.13.18 | NONHGB_07785 or NONHGB_18780 or NONHGB_00780 or NONHGB_00780 | -
rxn05251_c0: FACOAL170(anteiso) | ATP + CoA + fa12 -> PPi + AMP + fa12coa | cytosol | 6.2.1.3 | NONHGB_00085 or NONHGB_03180 or NONHGB_06755 or NONHGB_16365 or NONHGB_19680 or NONHGB_19860 or NONHGB_21825 | -
rxn05430_c0: 14-methyl-3-oxo-pentadecanoyl-ACP:NADP+ oxidoreductase | NADPH + H+ + 14-methyl-3-oxo-pentadecanoyl-ACP <-> NADP + 14-methyl-3-hydroxy-pentadecanoyl-ACP | cytosol | 1.1.1.0 | NONHGB_08075 or NONHGB_18315 | -
rxn09176_c0: polyphosphate kinase | ATP + Phosphate <-> ADP + PPi | cytosol | 2.7.4.1 | NONHGB_23020 | -
rxn03269_c0: dTDP-6-deoxy-L-mannose:NADP+ 4-oxidoreductase | NADP + GDP-L-rhamnose <-> NADPH + H+ + GDP-4-oxo-L-rhamnose | cytosol | 1.1.1.133 | NONHGB_17845 or NONHGB_22230 | -
rxn05364_c0: 6-methyl-3-oxo-octanoyl-ACP:NADP+ oxidoreductase | NADPH + H+ + 6-methyl-3-oxo-octanoyl-ACP <-> NADP + 6-methyl-3-hydroxy-octanoyl-ACP | cytosol | 1.1.1.0 | NONHGB_08075 or NONHGB_18315 | -
rxn09106_c0: phosphatidylglycerol phosphate phosphatase (n-C18:0) | H2O + Phosphatidylglycerophosphate dioctadecanoyl -> Phosphate + H+ + Phosphatidylglycerol dioctadecanoyl | cytosol | 3.1.3.27 | NONHGB_21050 | -
rxn09103_c0: phosphatidylglycerol phosphate phosphatase (n-C14:1) | H2O + Phosphatidylglycerophosphate ditetradec-7-enoyl -> Phosphate + H+ + Phosphatidylglycerol ditetradec-7-enoyl | cytosol | 3.1.3.27 | NONHGB_21050 | -
rxn10265_c0: isoheptadecanoyl-Phosphatidylglycerophosphate phosphohydrolase | H2O + Diisoheptadecanoylphosphatidylglycerophosphate -> Phosphate + H+ + Diisoheptadecanoylphosphatidylglycerol | cytosol | 3.1.3.27 | NONHGB_21050 | -
rxn05376_c0: 12-methyl-3-oxo-tetra-decanoyl-ACP:NADP+ oxidoreductase | NADPH + H+ + 12-methyl-3-oxo-tetra-decanoyl-ACP <-> NADP + 12-methyl-3-hydroxy-tetra-decanoyl-ACP | cytosol | 1.1.1.0 | NONHGB_08075 or NONHGB_18315 | -
rxn09022_c0: O16 antigen polymerase (periplasm) | 2 O16 antigen undecaprenyl diphosphate <-> Bactoprenyl diphosphate + (O16 antigen)x2 undecaprenyl diphosphate | cytosol | - | NONHGB_05110 | -
rxn10199_c0: Peptidoglycan subunit synthesis | Undecaprenyl-diphospho-N-acetylmuramoyl--N-acetylglucosamine-L-ala-D-glu-meso-2-6-diaminopimeloyl-D-ala-D-ala + Peptidoglycan polymer (n-1 subunits) <-> Bactoprenyl diphosphate + Peptidoglycan polymer (n subunits) | cytosol | - | NONHGB_11205 or NONHGB_20660 | -
rxn10258_c0: isohexadecanoyl-Diacylglycerol kinase | ATP + 1,2-Diisohexadecanoyl-sn-glycerol -> ADP + 1,2-diisohexadecanoyl-sn-glycerol 3-phosphate | cytosol | 2.7.1.107 | NONHGB_17960 | -
rxn10225_c0: isohexadecanoyl-phosphatidate cytidylyltransferase | CTP + 1,2-diisohexadecanoyl-sn-glycerol 3-phosphate -> PPi + H+ + CDP-1,2-diisohexadecanoylglycerol | cytosol | 2.7.7.41 | NONHGB_09670 | -
rxn08299_c0: diacylglycerol kinase (n-C18:0) | ATP + 1,2-Diacyl-sn-glycerol dioctadecanoyl -> ADP + 1,2-dioctadecanoyl-sn-glycerol 3-phosphate | cytosol | 2.7.1.107 | NONHGB_17960 | -
rxn08311_c0: CDP-diacylglycerol synthetase (n-C18:0) | CTP + 1,2-dioctadecanoyl-sn-glycerol 3-phosphate -> PPi + H+ + CDP-1,2-dioctadecanoylglycerol | cytosol | 2.7.7.41 | NONHGB_09670 | -
rxn05380_c0: 14-methyl-3-oxo-hexa-decanoyl-ACP:NADP+ oxidoreductase | NADPH + H+ + 14-methyl-3-oxo-hexa-decanoyl-ACP <-> NADP + 14-methyl-3-hydroxy-hexa-decanoyl-ACP | cytosol | 1.1.1.0 | NONHGB_08075 or NONHGB_18315 | -
rxn05381_c0: 14-methyl-3-hydroxy-hexa-decanoyl-ACP hydro-lyase | 14-methyl-3-hydroxy-hexa-decanoyl-ACP <-> H2O + 14-methyl-trans-hexa-dec-2-enoyl-ACP | cytosol | 4.2.1.0 | NONHGB_10285 | -
rxn05438_c0: 14-methyl-trans-hexa-dec-2-enoyl-ACP:NAD+ oxidoreductase (A-specific) | NADH + H+ + 14-methyl-trans-hexa-dec-2-enoyl-ACP -> NAD + 14-methyl-hexa-decanoyl-ACP | cytosol | 1.3.1.0 | NONHGB_10050 | -
rxn00137_c0: Adenosine 3',5'-bisphosphate 3'-phosphohydrolase | H2O + Adenosine 3-5-bisphosphate -> Phosphate + AMP | cytosol | 3.1.3.7 | NONHGB_20250 or NONHGB_00505 | -
rxn00066_c0: NADH:hydrogen-peroxide oxidoreductase | NADH + H2O2 + H+ -> 2 H2O + NAD | cytosol | 1.11.1.1 | NONHGB_04180 and NONHGB_04175 and NONHGB_04180 | -
rxn09450_c0: fatty-acid--CoA ligase (hexadecenoate), peroxisomal | ATP + CoA + hexadecenoate -> PPi + AMP + Hexadecenoyl-CoA | cytosol | - | NONHGB_00085 or NONHGB_03180 or NONHGB_06755 or NONHGB_16365 or NONHGB_19680 or NONHGB_19860 or NONHGB_21825 | -
rxn08380_c0: 1-Deoxy-D-xylulose kinase | ATP + 1-Deoxy-D-xylulose -> ADP + H+ + 1-deoxy-D-xylulose5-phosphate | cytosol | 2.7.1.- | NONHGB_17400 | -
rxn05397_c0: 11-methyl-3-oxo-dodecanoyl-ACP:NADP+ oxidoreductase | NADPH + H+ + 11-methyl-3-oxo-dodecanoyl-ACP <-> NADP + 11-methyl-3-hydroxy-dodecanoyl-ACP | cytosol | 1.1.1.0 | NONHGB_08075 or NONHGB_18315 | -
rxn05398_c0: 11-methyl-3-hydroxy-dodecanoyl-ACP hydro-lyase | 11-methyl-3-hydroxy-dodecanoyl-ACP <-> H2O + 11-methyl-trans-dodec-2-enoyl-ACP | cytosol | 4.2.1.0 | NONHGB_10285 | -
rxn05442_c0: 11-methyl-trans-dodec-2-enoyl-ACP:NAD+ oxidoreductase (A-specific) | NADH + H+ + 11-methyl-trans-dodec-2-enoyl-ACP -> NAD + 11-methyl-dodecanoyl-ACP | cytosol | 1.3.1.0 | NONHGB_10050 | -
rxn05405_c0: 15-methyl-3-oxo-hexa-decanoyl-ACP:NADP+ oxidoreductase | NADPH + H+ + 15-methyl-3-oxo-hexa-decanoyl-ACP <-> NADP + 15-methyl-3-hydroxy-hexa-decanoyl-ACP | cytosol | 1.1.1.0 | NONHGB_08075 or NONHGB_18315 | -
rxn05406_c0: 15-methyl-3-hydroxy-hexa-decanoyl-ACP hydro-lyase | 15-methyl-3-hydroxy-hexa-decanoyl-ACP <-> H2O + 15-methyl-trans-hexa-dec-2-enoyl-ACP | cytosol | 4.2.1.0 | NONHGB_10285 | -
rxn05444_c0: 15-methyl-trans-hexa-dec-2-enoyl-ACP:NAD+ oxidoreductase (A-specific) | NADH + H+ + 15-methyl-trans-hexa-dec-2-enoyl-ACP -> NAD + 15-methyl-hexa-decanoyl-ACP | cytosol | 1.3.1.0 | NONHGB_10050 | -
rxn08089_c0: 1-octadec-7-enoyl-sn-glycerol 3-phosphate O-acyltransferase (n-C18:1) | H+ + Octadecenoyl-ACP + 1-octadec-11-enoyl-sn-glycerol 3-phosphate -> ACP + 1,2-dioctadec-11-enoyl-sn-glycerol 3-phosphate | cytosol | 2.3.1.51 | NONHGB_20915 | -
rxn10269_c0: anteisopentadecanoyl-Phosphatidylglycerophosphate phosphohydrolase | H2O + Dianteisopentadecanoylphosphatidylglycerophosphate -> Phosphate + H+ + Dianteisopentadecanoylphosphatidylglycerol | cytosol | 3.1.3.27 | NONHGB_21050 | -
rxn10253_c0: isoheptadecanoyl-Diacylglycerol kinase | ATP + 1,2-Diisoheptadecanoyl-sn-glycerol <-> ADP + 1,2-diisoheptadecanoyl-sn-glycerol 3-phosphate | cytosol | 2.7.1.107 | NONHGB_17960 | -
rxn10220_c0: isoheptadecanoyl-phosphatidate cytidylyltransferase | CTP + 1,2-diisoheptadecanoyl-sn-glycerol 3-phosphate -> PPi + H+ + CDP-1,2-diisoheptadecanoylglycerol | cytosol | 2.7.7.41 | NONHGB_09670 | -
rxn07979_c0: 3-hydroxyacyl-[acyl-carrier-protein] dehydratase (n-C18:0) | R-3-Hydroxyoctadecanoyl-acyl-carrierprotein- <-> H2O + trans-octadec-2-enoyl-[acyl-carrier protein] | cytosol | 4.2.1.61 | NONHGB_10285 | -
rxn08396_c0: enoyl-[acyl-carrier-protein] reductase (NADH) (n-C18:0) | NADH + H+ + trans-octadec-2-enoyl-[acyl-carrier protein] <-> NAD + Octadecanoyl-ACP | cytosol | 1.3.1.9 | NONHGB_10050 | -
rxn10266_c0: anteisoheptadecanoyl-Phosphatidylglycerophosphate phosphohydrolase | H2O + Dianteisoheptadecanoylphosphatidylglycerophosphate -> Phosphate + H+ + Dianteisoheptadecanoylphosphatidylglycerol | cytosol | 3.1.3.27 | NONHGB_21050 | -
rxn02187_c0: 2-Acetolactate methylmutase | ALCTT <-> 2-Oxo-3-hydroxyisovalerate | cytosol | 5.4.99.3 | NONHGB_23300 | -
rxn09102_c0: phosphatidylglycerol phosphate phosphatase (n-C14:0) | H2O + Phosphatidylglycerophosphate ditetradecanoyl -> Phosphate + H+ + Phosphatidylglycerol ditetradecanoyl | cytosol | 3.1.3.27 | NONHGB_21050 | -
rxn05460_c0: 3-Oxooctodecanoyl-ACP:malonyl-[acyl-carrier-protein] C-acyltransferase (decarboxylating) | hexadecanoyl-acp + Malonyl-acyl-carrierprotein- -> CO2 + ACP + 3-Oxooctodecanoyl-ACP | cytosol | 2.3.1.0 | NONHGB_09585 or NONHGB_03770 or NONHGB_09545 or NONHGB_09555 | -
rxn05461_c0: 3-Hydroxyoctodecanoyl-ACP:NADP+ oxidoreductase | NADPH + H+ + 3-Oxooctodecanoyl-ACP <-> NADP + 3-Hydroxyoctodecanoyl-ACP | cytosol | 1.1.1.0 | NONHGB_08075 or NONHGB_18315 or NONHGB_08075 or NONHGB_19885 or NONHGB_21820 or NONHGB_21840 or NONHGB_11860 | -
rxn05462_c0: trans-Octodec-2-enoyl-ACP hydro-lyase | 3-Hydroxyoctodecanoyl-ACP <-> H2O + trans-Octodec-2-enoyl-ACP | cytosol | 4.2.1.0 | NONHGB_10285 | -
rxn05464_c0: trans-Octodec-2-enoyl-ACP:NAD+ oxidoreductase (A-specific) | NADH + H+ + trans-Octodec-2-enoyl-ACP -> NAD + Octodecanoyl-ACP | cytosol | 1.3.1.0 | NONHGB_10050 | -
rxn10313_c0: isopentadecanoyl-lipoteichoic acid synthesis (n=24), linked, N-acetylglucosamine substituted | 24 UDP-N-acetylglucosamine + Isopentadecanoyllipoteichoic acid (n=24), linked, unsubstituted <-> 24 UDP + Isopentadecanoyllipoteichoic acid (n=24), linked, N-acetyl-D-glucosamine | cytosol | 2.7.8.- | NONHGB_18045 or NONHGB_19770 or NONHGB_21715 | -
rxn10257_c0: anteisopentadecanoyl-Diacylglycerol kinase | ATP + 1,2-Dianteisopentadecanoyl-sn-glycerol <-> ADP + 1,2-dianteisopentadecanoyl-sn-glycerol 3-phosphate | cytosol | 2.7.1.107 | NONHGB_17960 | -
rxn10224_c0: anteisopentadecanoyl-phosphatidate cytidylyltransferase | CTP + 1,2-dianteisopentadecanoyl-sn-glycerol 3-phosphate -> PPi + H+ + CDP-1,2-dianteisopentadecanoylglycerol | cytosol | 2.7.7.41 | NONHGB_09670 | -
rxn05393_c0: 9-methyl-3-oxo-decanoyl-ACP:NADP+ oxidoreductase | NADPH + H+ + 9-methyl-3-oxo-decanoyl-ACP <-> NADP + 9-methyl-3-hydroxy-decanoyl-ACP | cytosol | 1.1.1.0 | NONHGB_08075 or NONHGB_18315 | -
rxn05294_c0: DNA synthesis | 0.516638 dATP + 0.516638 dCTP + 0.516638 dGTP + 0.516638 TTP -> DNA + 2.06655 PPi | cytosol | - | NONHGB_16570 and NONHGB_16500 and NONHGB_14705 and NONHGB_07515 and (NONHGB_03090 or NONHGB_06940 or NONHGB_14925 or NONHGB_23600) and NONHGB_09250 and NONHGB_00005 and (NONHGB_00815 or NONHGB_02950 or NONHGB_07335 or NONHGB_13130 or NONHGB_13675 or NONHGB_15920 or NONHGB_19950) and NONHGB_01515 and NONHGB_21010 and NONHGB_00815 and NONHGB_08980 and NONHGB_03405 and NONHGB_08275 | -
rxn05247_c0: FACOAL140(ISO) | ATP + CoA + fa1 -> PPi + AMP + fa1coa | cytosol | 6.2.1.3 | NONHGB_00085 or NONHGB_03180 or NONHGB_06755 or NONHGB_16365 or NONHGB_19680 or NONHGB_19860 or NONHGB_21825 | -
rxn09101_c0: phosphatidylglycerol phosphate phosphatase (n-C14:0) | H2O + Phosphatidylglycerophosphate didodecanoyl -> Phosphate + H+ + Phosphatidylglycerol didodecanoyl | cytosol | 3.1.3.27 | NONHGB_21050 | -
rxn10267_c0: isotetradecanoyl-Phosphatidylglycerophosphate phosphohydrolase | H2O + Diisotetradecanoylphosphatidylglycerophosphate -> Phosphate + H+ + Diisotetradecanoylphosphatidylglycerol | cytosol | 3.1.3.27 | NONHGB_21050 | -
rxn05441_c0: 9-methyl-trans-dec-2-enoyl-ACP:NAD+ oxidoreductase (A-specific) | NADH + H+ + 9-methyl-trans-dec-2-enoyl-ACP -> NAD + 9-methyl-decanoyl-ACP | cytosol | 1.3.1.0 | NONHGB_10050 | -
rxn03892_c0: PPTT | Isopentenyldiphosphate + pendp -> PPi + H+ + all-trans-Hexaprenyl diphosphate | cytosol | 2.5.1.-, 2.5.1.33 | NONHGB_04500 | -
rxn03891_c0: trans-hexaprenyltranstransferase | Isopentenyldiphosphate + all-trans-Hexaprenyl diphosphate -> PPi + H+ + all-trans-Heptaprenyl diphosphate | cytosol | 2.5.1.-, 2.5.1.30 | NONHGB_04500 | -
rxn12008_c0: rxn12008 | Isopentenyldiphosphate + all-trans-Heptaprenyl diphosphate -> PPi + H+ + Farnesylfarnesylgeraniol | cytosol | 2.5.1.- | NONHGB_04500 | -
rxn05445_c0: 4-methyl-trans-pent-2-enoyl-ACP:NAD+ oxidoreductase (A-specific) | NADH + H+ + 4-methyl-trans-pent-2-enoyl-ACP -> NAD + 4-methyl-pentanoyl-ACP | cytosol | 1.3.1.0 | NONHGB_10050 | -
rxn05449_c0: 12-methyl-trans-tridec-2-enoyl-ACP:NAD+ oxidoreductase (A-specific) | NADH + H+ + 12-methyl-trans-tridec-2-enoyl-ACP -> NAD + 12-methyl-tridecanoyl-ACP | cytosol | 1.3.1.0 | NONHGB_10050 | -
rxn00743_c0: Glycerone phosphate phosphohydrolase (alkaline optimum) | H2O + Glycerone-phosphate -> Phosphate + Glycerone | cytosol | 3.1.3.1, 3.1.3.2 | NONHGB_02455 or NONHGB_02605 or NONHGB_04130 or NONHGB_11525 | -
rxn05252_c0: FACOAL170(ISO) | ATP + CoA + fa11 -> PPi + AMP + fa11coa | cytosol | 6.2.1.3 | NONHGB_00085 or NONHGB_03180 or NONHGB_06755 or NONHGB_16365 or NONHGB_19680 or NONHGB_19860 or NONHGB_21825 | -
rxn10309_c0: stearoyl-lipoteichoic acid synthesis (n=24), linked, N-acetylglucosamine substituted | 24 UDP-N-acetylglucosamine + Stearoyllipoteichoic acid (n=24), linked, unsubstituted <-> 24 UDP + Stearoyllipoteichoic acid (n=24), linked, N-acetyl-D-glucosamine | cytosol | 2.7.8.- | NONHGB_18045 or NONHGB_19770 or NONHGB_21715 | -
rxn05249_c0: FACOAL150(ISO) | ATP + CoA + fa3 -> PPi + AMP + fa3coa | cytosol | 6.2.1.3 | NONHGB_00085 or NONHGB_03180 or NONHGB_06755 or NONHGB_16365 or NONHGB_19680 or NONHGB_19860 or NONHGB_21825 | -
rxn01241_c0: Dihydrolipoamide:NAD+ oxidoreductase | NAD + Dihydrolipoamide <-> NADH + H+ + Lipoamide | cytosol | 1.8.1.4 | NONHGB_05330 or NONHGB_08315 or NONHGB_18355 or NONHGB_23050 | -
rxn10315_c0: isohexadecanoyl-lipoteichoic acid synthesis (n=24), linked, N-acetylglucosamine substituted | 24 UDP-N-acetylglucosamine + Isohexadecanoyllipoteichoic acid (n=24), linked, unsubstituted <-> 24 UDP + Isohexadecanoyllipoteichoic acid (n=24), linked, N-acetyl-D-glucosamine | cytosol | 2.7.8.- | NONHGB_18045 or NONHGB_19770 or NONHGB_21715 | -
rxn08898_c0: murein D,D-endopeptidase (murein4px4px4p) (periplasm) | H2O + three disacharide linked murein units (tetrapeptide crosslinked tetrapeptide (A2pm->D-ala) & tetrapeptide corsslinked tetrapeptide (A2pm->D-ala)) (middle of chain) <-> three disacharide linked murein units (tetrapeptide crosslinked tetrapeptide (A2pm->D-ala), one uncrosslinked tetrapaptide) (middle of chain) | cytosol | - | NONHGB_05335 | -
rxn07193_c0: 3-(indol-3-yl)pyruvate:ferredoxin oxidoreductase (decarboxylating,CoA-indole-acetylating) | CoA + Indolepyruvate + Oxidizedferredoxin <-> CO2 + S-2-(Indol-3-yl)acetyl-CoA + Reducedferredoxin | cytosol | 1.2.7.8 | NONHGB_20150 and NONHGB_20145 | -
rxn08294_c0: diacylglycerol kinase (n-C12:0) | ATP + 1,2-Diacyl-sn-glycerol didodecanoyl -> ADP + 1,2-didodecanoyl-sn-glycerol 3-phosphate | cytosol | 2.7.1.107 | NONHGB_17960 | -
rxn08306_c0: CDP-diacylglycerol synthetase (n-C12:0) | CTP + 1,2-didodecanoyl-sn-glycerol 3-phosphate -> PPi + H+ + CDP-1,2-didodecanoylglycerol | cytosol | 2.7.7.41 | NONHGB_09670 | -
rxn05414_c0: 6-methyl-3-oxo-heptanoyl-ACP:NADP+ oxidoreductase | NADPH + H+ + 6-methyl-3-oxo-heptanoyl-ACP <-> NADP + 6-methyl-3-hydroxy-heptanoyl-ACP | cytosol | 1.1.1.0 | NONHGB_08075 or NONHGB_18315 | -
rxn05447_c0: 8-methyl-trans-non-2-enoyl-ACP:NAD+ oxidoreductase (A-specific) | NADH + H+ + 8-methyl-trans-non-2-enoyl-ACP -> NAD + 8-methyl-nonanoyl-ACP | cytosol | 1.3.1.0 | NONHGB_10050 | -
rxn03409_c0: Undecaprenyl-diphospho-N-acetylmuramoyl-(N-acetylglucosamine)- | ATP + NH3 + Undecaprenyl-diphospho-N-acetylmuramoyl--N-acetylglucosamine-L-ala-D-glu-meso-2-6-diaminopimeloyl-D-ala-D-ala -> ADP + Phosphate + H+ + Undecaprenyl-diphospho-N-acetylmuramoyl-(N-acetylglucosamine)-L-alanyl-D-glutaminyl-meso-2,6-diaminopimeloyl-D-alanyl-D-alanine | cytosol | 6.3.1.2 | NONHGB_13770 | -
rxn05295_c0: mRNA synthesis | 0.400316 CTP + 0.645033 GTP + 0.432248 UTP + 0.524271 ATP -> mRNA + 2.00187 PPi | cytosol | - | NONHGB_03775 and NONHGB_03575 and NONHGB_05525 and NONHGB_23030 and NONHGB_05585 and NONHGB_14870 and (NONHGB_07645 or NONHGB_07650) and NONHGB_07815 | -
rxn07977_c0: 3-hydroxyacyl-[acyl-carrier-protein] dehydratase (n-C14:1) | (R)-3-hydroxy-cis-myristol-7-eoyl-[acyl-carrier protein] <-> H2O + trans-3-cis-7-myristoleoyl-[acyl-carrier protein] | cytosol | 4.2.1.61 | NONHGB_10285 | -
rxn05368_c0: 8-methyl-3-oxo-decanoyl-ACP:NADP+ oxidoreductase | NADPH + H+ + 8-methyl-3-oxo-decanoyl-ACP <-> NADP + 8-methyl-3-hydroxy-decanoyl-ACP | cytosol | 1.1.1.0 | NONHGB_08075 or NONHGB_18315 | -
rxn05360_c0: 4-methyl-3-oxo-hexanoyl-ACP:NADP+ oxidoreductase | NADPH + H+ + 4-methyl-3-oxo-hexanoyl-ACP <-> NADP + 4-methyl-3-hydroxy-hexanoyl-ACP | cytosol | 1.1.1.0 | NONHGB_08075 or NONHGB_18315 | -
rxn05361_c0: 4-methyl-3-hydroxy-hexanoyl-ACP hydro-lyase | 4-methyl-3-hydroxy-hexanoyl-ACP <-> H2O + 4-methyl-trans-hex-2-enoyl-ACP | cytosol | 4.2.1.0 | NONHGB_10285 | -
rxn05433_c0: 4-methyl-trans-hex-2-enoyl-ACP:NAD+ oxidoreductase (A-specific) | NADH + H+ + 4-methyl-trans-hex-2-enoyl-ACP -> NAD + 4-methyl-hexanoyl-ACP | cytosol | 1.3.1.0 | NONHGB_10050 | -
rxn09104_c0: phosphatidylglycerol phosphate phosphatase (n-C16:0) | H2O + Phosphatidylglycerophosphate dihexadecanoyl -> Phosphate + H+ + Phosphatidylglycerol dihexadecanoyl | cytosol | 3.1.3.27 | NONHGB_21050 | -
rxn09107_c0: phosphatidylglycerol phosphate phosphatase (n-C18:1) | H2O + Phosphatidylglycerophosphate dioctadec-11-enoyl -> Phosphate + H+ + Phosphatidylglycerol dioctadec-11-enoyl | cytosol | 3.1.3.27 | NONHGB_21050 | -
rxn10308_c0: myristoyl-lipoteichoic acid synthesis (n=24), linked, N-acetylglucosamine substituted | 24 UDP-N-acetylglucosamine + Myristoyllipoteichoic acid (n=24), linked, unsubstituted <-> 24 UDP + Myristoyllipoteichoic acid (n=24), linked, N-acetyl-D-glucosamine | cytosol | 2.7.8.- | NONHGB_18045 or NONHGB_19770 or NONHGB_21715 | -
rxn06526_c0: protein-dithiol:NADP+ oxidoreductase | NADP + Protein dithiol <-> NADPH + H+ + Protein disulfide | cytosol | 1.8.1.8 | NONHGB_21225 | -
rxn00950_c0: Cystathionine L-homocysteine-lyase (deaminating) | H2O + Cystathionine -> NH3 + Pyruvate + Homocysteine | cytosol | 4.4.1.8 | NONHGB_10160 or NONHGB_14455 | -
rxn00460_c0: UTP:pyruvate 2-O-phosphotransferase | Pyruvate + UTP -> UDP + Phosphoenolpyruvate + H+ | cytosol | 2.7.1.40 | NONHGB_06520 | -
rxn00411_c0: CTP:pyruvate 2-O-phosphotransferase | Pyruvate + CTP -> Phosphoenolpyruvate + H+ + CDP | cytosol | 2.7.1.40 | NONHGB_06520 | -
rxn10268_c0: isopentadecanoyl-Phosphatidylglycerophosphate phosphohydrolase | H2O + Diisopentadecanoylphosphatidylglycerophosphate -> Phosphate + H+ + Diisopentadecanoylphosphatidylglycerol | cytosol | 3.1.3.27 | NONHGB_21050 | -
rxn08131_c0: 4-amino-2-methyl-5-phosphomethylpyrimidine synthetase | H2O + NAD + AIR <-> NADH + 2 Formate + 4 H+ + 4-Amino-5-phosphomethyl-2-methylpyrimidine | cytosol | - | NONHGB_01095 | -
rxn04046_c0: Cobalt-precorrin-2 C(20)-methyltransferase | S-Adenosyl-L-methionine + 2 H+ + Cobalt-precorrin 2 <-> S-Adenosyl-homocysteine + Cobalt-precorrin 3 | cytosol | 2.1.1.151 | NONHGB_18370 | -
rxn10255_c0: isotetradecanoyl-Diacylglycerol kinase | ATP + 1,2-Diisotetradecanoyl-sn-glycerol <-> ADP + 1,2-diisotetradecanoyl-sn-glycerol 3-phosphate | cytosol | 2.7.1.107 | NONHGB_17960 | -
rxn10222_c0: isotetradecanoyl-phosphatidate cytidylyltransferase | CTP + 1,2-diisotetradecanoyl-sn-glycerol 3-phosphate -> PPi + H+ + CDP-1,2-diisotetradecanoylglycerol | cytosol | 2.7.7.41 | NONHGB_09670 | -
rxn05372_c0: 10-methyl-3-oxo-dodecanoyl-ACP:NADP+ oxidoreductase | NADPH + H+ + 10-methyl-3-oxo-dodecanoyl-ACP <-> NADP + 10-methyl-3-hydroxy-dodecanoyl-ACP | cytosol | 1.1.1.0 | NONHGB_08075 or NONHGB_18315 | -
rxn05373_c0: 10-methyl-3-hydroxy-dodecanoyl-ACP hydro-lyase | 10-methyl-3-hydroxy-dodecanoyl-ACP <-> H2O + 10-methyl-trans-dodec-2-enoyl-ACP | cytosol | 4.2.1.0 | NONHGB_10285 | -
rxn05436_c0: 10-methyl-trans-dodec-2-enoyl-ACP:NAD+ oxidoreductase (A-specific) | NADH + H+ + 10-methyl-trans-dodec-2-enoyl-ACP -> NAD + 10-methyl-dodecanoyl-ACP | cytosol | 1.3.1.0 | NONHGB_10050 | -
rxn05426_c0: 12-methyl-3-oxo-tridecanoyl-ACP:NADP+ oxidoreductase | NADPH + H+ + 12-methyl-3-oxo-tridecanoyl-ACP <-> NADP + 12-methyl-3-hydroxy-tridecanoyl-ACP | cytosol | 1.1.1.0 | NONHGB_08075 or NONHGB_18315 | -
rxn10312_c0: isotetradecanoyl-lipoteichoic acid synthesis (n=24), linked, N-acetylglucosamine substituted | 24 UDP-N-acetylglucosamine + Isotetradecanoyllipoteichoic acid (n=24), linked, unsubstituted <-> 24 UDP + Isotetradecanoyllipoteichoic acid (n=24), linked, N-acetyl-D-glucosamine | cytosol | 2.7.8.- | NONHGB_18045 or NONHGB_19770 or NONHGB_21715 | -
rxn00104_c0: polyphosphate kinase | ATP + PPi + H+ <-> ADP + Triphosphate | cytosol | 2.7.4.1 | NONHGB_23020 | -
rxn10052_c0: adenylate kinase (Inorganic triphosphate) | AMP + Triphosphate <-> ADP + PPi | cytosol | - | NONHGB_10415 | -
rxn42230_c0: [c0] | 2 ATP + Reduced-Flavoproteins + 2 Cbi(II) <-> 3 H+ + 2 Triphosphate + 2 Adenosyl cobinamide + Oxidized-Flavoproteins | cytosol | 2.5.1.17 | NONHGB_07455 or NONHGB_18250 or NONHGB_18250 | -
rxn09448_c0: fatty-acid--CoA ligase (octadecenoate) | ATP + CoA + octadecenoate -> PPi + AMP + Octadecenoyl-CoA | cytosol | - | NONHGB_00085 or NONHGB_03180 or NONHGB_06755 or NONHGB_16365 or NONHGB_19680 or NONHGB_19860 or NONHGB_21825 | -
rxn09014_c0: Nucleoside triphosphate pyrophosphorylase (dttp) | H2O + TTP -> PPi + 2 H+ + dTMP | cytosol | 3.6.1.- | NONHGB_11490 | -
rxn08295_c0: diacylglycerol kinase (n-C14:0) | ATP + 1,2-Diacyl-sn-glycerol ditetradecanoyl -> ADP + 1,2-ditetradecanoyl-sn-glycerol 3-phosphate | cytosol | 2.7.1.107 | NONHGB_17960 | -
rxn11663_c0: 4-(phosphonooxy)threonine:NAD oxidoreductase | NAD + 4-(Phosphonooxy)-threonine -> NADH + CO2 + 3-Amino-2-oxopropyl phosphate | cytosol | 1.1.1.262 | NONHGB_11580 | -
rxn08298_c0: diacylglycerol kinase (n-C16:1) | ATP + 1,2-Diacyl-sn-glycerol dihexadec-9-enoyl -> ADP + 1,2-dihexadec-9-enoyl-sn-glycerol 3-phosphate | cytosol | 2.7.1.107 | NONHGB_17960 | -
rxn08310_c0: CDP-diacylglycerol synthetase (n-C16:1) | CTP + 1,2-dihexadec-9-enoyl-sn-glycerol 3-phosphate -> PPi + H+ + CDP-1,2-dihexadec-9-enoylglycerol | cytosol | 2.7.7.41 | NONHGB_09670 | -
rxn14061_c0: trans,trans,cis-geranylgeranyl-diphosphate:isopentenyl-diphosphategeranylgeranylcistransferase | Isopentenyldiphosphate + trans,trans,cis-Geranylgeranyl diphosphate -> PPi + H+ + ditrans,dicis-Pentaprenyl diphosphate | cytosol | 2.5.1.-, 2.5.1.31 | NONHGB_02185 | -
rxn14333_c0: ditrans,dicis-pentaprenyl-diphosphate:isopentenyl-diphosphatepentaprenylcistransferase | Isopentenyldiphosphate + ditrans,dicis-Pentaprenyl diphosphate -> PPi + H+ + ditrans,tricis-Hexaprenyl diphosphate | cytosol | 2.5.1.-, 2.5.1.31 | NONHGB_02185 | -
rxn14334_c0: ditrans,tricis-hexaprenyl-diphosphate:isopentenyl-diphosphatehexaprenylcistransferase | Isopentenyldiphosphate + ditrans,tricis-Hexaprenyl diphosphate -> PPi + H+ + ditrans,tetracis-Heptaprenyl diphosphate | cytosol | 2.5.1.-, 2.5.1.31 | NONHGB_02185 | -
rxn14040_c0: ditrans,tetracis-heptaprenyl-diphosphate:isopentenyl-diphosphateheptaprenylcistransferase | Isopentenyldiphosphate + ditrans,tetracis-Heptaprenyl diphosphate -> PPi + H+ + ditrans,pentacis-Octaprenyl diphosphate | cytosol | 2.5.1.-, 2.5.1.31 | NONHGB_02185 | -
rxn14011_c0: ditrans,pentacis-octaprenyl-diphosphate:isopentenyl-diphosphateoctaprenylcistransferase | Isopentenyldiphosphate + ditrans,pentacis-Octaprenyl diphosphate -> PPi + H+ + ditrans,hexacis-Nonaprenyl diphosphate | cytosol | 2.5.1.-, 2.5.1.31 | NONHGB_02185 | -
rxn13957_c0: ditrans,hexacis-nonaprenyl-diphosphate:isopentenyl-diphosphatenonaprenylcistransferase | Isopentenyldiphosphate + ditrans,hexacis-Nonaprenyl diphosphate -> PPi + H+ + all trans Decaprenyl diphosphate | cytosol | 2.5.1.-, 2.5.1.31 | NONHGB_02185 | -
rxn05030_c0: di-trans,poly-cis-decaprenyl-diphosphate:isopentenyl-diphosphate undecaprenylcistransferase | Isopentenyldiphosphate + all trans Decaprenyl diphosphate -> PPi + H+ + Bactoprenyl diphosphate | cytosol | 2.5.1.-, 2.5.1.31 | NONHGB_02185 | -
rxn04132_c0: rxn04132 | H2O + 5-Hydroxyisourate -> CO2 + H+ + (R)-Allantoin | cytosol | - | - | -
rxn00064_c0: ATP aminohydrolase | H2O + ATP + H+ -> NH3 + ITP | cytosol | 3.5.4.18 | - | -
rxn04133_c0: rxn04133 | H2O + 5-Hydroxyisourate -> CO2 + H+ + Allantoin | cytosol | - | - | -
rxn23589_c0: RXN-13329 | NH3 + Glyoxalate -> H2O + Iminoglycine | cytosol | - | - | -
rxn08502_e0: enterobactin Fe(III) binding (spontaneous) | Enterobactin + fe3 <-> Fe-enterochlin | extracellular | - | - | -
rxn05293_c0: 2C-methyl-D-erythritol 2,4 cyclodiphosphate dehydratase | NADH + H+ + 2-C-methyl-D-erythritol2-4-cyclodiphosphate -> H2O + NAD + 1-Hydroxy-2-methyl-2-butenyl 4-diphosphate | cytosol | - | - | -
rxn05229_c0: NCAIR synthetase and NCAIR mutase | ATP + H2CO3 + AIR -> ADP + Phosphate + H+ + 5'-Phosphoribosyl-4-carboxy-5-aminoimidazole | cytosol | - | - | -
rxn10598_c0: sulfoethylcysteine synthase | NADH + H+ + 2-(sulfomethyl)thiazolidine-4-carboxylic acid -> NAD + sulfoethylcysteine | cytosol | - | - | -
rxn10499_c0: 7,8-didemethyl-8-hydroxy-5-deazariboflavin synthetase | H2O + 2 NADP + p-hydroxyphenylpyruvate + 4--1-D-Ribitylamino-5-aminouracil -> 7,8-didemethyl-8-hydroxy-5-deazariboflavin + 2 NADPH + NH3 + 2 H+ + Oxalate | cytosol | - | - | -
rxn10436_c0: alpha-ketosubmerate:CoA ligase | Glycerate + Pimeloyl-CoA -> 2-oxooctanedioic acid + H2O + Acetyl-CoA | cytosol | - | - | -
rxn09265_c0: Spermidine acetyltransferase (N8) | Acetyl-CoA + Spermidine -> CoA + H+ + N8-Acetylspermidine | cytosol | 2.3.1.57 | NONHGB_18635 | -
rxn10437_c0: alpha-ketosubmerate decarboxylase | H+ + 2-oxooctanedioic acid -> CO2 + 7-oxoheptanoic acid | cytosol | - | - | -
rxn10420_c0: 2-phospho-L-lactate synthase | GTP + L-Lactate -> GDP + H+ + 2-phospho-L-lactate | cytosol | - | - | -
rxn10567_c0: LPPG synthetase | 2-phospho-L-lactate + GTP -> lactyl-(2)-diphospho-(5')-guanosine + PPi | cytosol | - | - | -
rxn00023_c0: Thiosulfate:ferricytochrome-c oxidoreductase | 2 H+ + 2 Cytochrome c2+ + Tetrathionate -> 2 Cytochrome c3+ + 2 H2S2O3 | cytosol | 1.8.2.2 | - | -
rxn08971_c0: NADH dehydrogenase (menaquinone-8 & 0 protons) | NADH + H+ + Menaquinone 8 -> NAD + Menaquinol 8 | cytosol | 1.6.5.3 | NONHGB_14980 or NONHGB_17300 | -
rxn08527_c0: fumarate reductase | Fumarate + Menaquinol 8 <-> Succinate + Menaquinone 8 | cytosol | 1.3.99.1 | NONHGB_05820 and NONHGB_05825 | -
rxn08528_c0: fumarate reductase | Fumarate + 2-Demethylmenaquinol 8 <-> Succinate + 2-Demethylmenaquinone 8 | cytosol | 1.3.99.1 | NONHGB_05820 and NONHGB_05825 | -
rxn08976_c0: quinone reductase | NADH + H+ + 2-Demethylmenaquinone 8 -> NAD + 2-Demethylmenaquinol 8 | cytosol | 1.6.5.2, 1.6.5.3 | NONHGB_14980 or NONHGB_17300 | -